2-Oxocarboxylic acid metabolism in Lactiplantibacillus plantarum WCFS1
Subsystem of model_lp12 (SystemsBioinformatics/pub-data), a genome-scale metabolic model of Lactiplantibacillus plantarum WCFS1. It holds 17 reactions and 15 genes.

- alpha-Isopropylmalate + CoA ⇌ 3-Methyl-2-oxobutanoic acid + Acetyl-CoA + H2O in the C 00001. R01213 (alpha-Isopropylmalate+CoA<=>Acetyl-CoA+3-Methyl-2-oxobutanoicacid+H2O), encoded by lp_3476.
- Acetyl-CoA + L-Glutamate ⇌ N-Acetyl-L-glutamate + CoA in the C 00001. R00259 (Acetyl-CoA+L-Glutamate<=>CoA+N-Acetyl-L-glutamate), encoded by lp_0529.
- N-Acetyl-L-glutamate + ATP ⇌ ADP + N-Acetyl-L-glutamate 5-phosphate in the C 00001. R02649 (ATP+N-Acetyl-L-glutamate<=>ADP+N-Acetyl-L-glutamate5-phosphate), encoded by lp_0530 or lp_0488.
- N-Acetyl-L-glutamate 5-semialdehyde + NADP+ + Orthophosphate ⇌ N-Acetyl-L-glutamate 5-phosphate + NADPH + H+ in the C 00001. R03443 (N-Acetyl-L-glutamate5-semialdehyde+Orthophosphate+NADP+<=>N-Acetyl-L-glutamate5-phosphate+NADPH+H+), encoded by lp_0528 or lp_0487.
- N-Acetylornithine + L-Glutamate ⇌ N-Acetyl-L-glutamate + L-Ornithine in the C 00001. R02282 (N-Acetylornithine+L-Glutamate<=>L-Ornithine+N-Acetyl-L-glutamate), encoded by lp_0529.
- N-Acetylornithine + H2O ⇌ Acetate + L-Ornithine in the C 00001. R00669 (N-Acetylornithine+H2O<=>Acetate+L-Ornithine), encoded by lp_0488.
- L-Valine + 2-Oxoglutarate ⇌ 3-Methyl-2-oxobutanoic acid + L-Glutamate in the C 00001. R01214 (L-Valine+2-Oxoglutarate<=>3-Methyl-2-oxobutanoicacid+L-Glutamate), encoded by lp_2390.
- 2-Oxoglutarate + L-Leucine ⇌ 4-Methyl-2-oxopentanoate + L-Glutamate in the C 00001. R01090 (L-Leucine+2-Oxoglutarate<=>4-Methyl-2-oxopentanoate+L-Glutamate), encoded by lp_2390.
- L-Isoleucine + 2-Oxoglutarate ⇌ (S)-3-Methyl-2-oxopentanoic acid + L-Glutamate in the C 00001. R02199 (L-Isoleucine+2-Oxoglutarate<=>(S)-3-Methyl-2-oxopentanoicacid+L-Glutamate), encoded by lp_2390.
- N-Acetylornithine + 2-Oxoglutarate ⇌ L-Glutamate + N-Acetyl-L-glutamate 5-semialdehyde in the C 00001. R02283 (N-Acetylornithine+2-Oxoglutarate<=>N-Acetyl-L-glutamate5-semialdehyde+L-Glutamate), encoded by lp_0531.
- L-Tyrosine + 2-Oxoglutarate ⇌ L-Glutamate + 3-(4-Hydroxyphenyl)pyruvate in the C 00001. R00734 (L-Tyrosine+2-Oxoglutarate<=>3-(4-Hydroxyphenyl)pyruvate+L-Glutamate), encoded by lp_2551 or lp_1407.
- L-Phenylalanine + 2-Oxoglutarate ⇌ L-Glutamate + Phenylpyruvate in the C 00001. R00694 (L-Phenylalanine+2-Oxoglutarate<=>Phenylpyruvate+L-Glutamate), encoded by lp_1407 or lp_2551.
- 4-Methyl-2-oxopentanoate + CO2 ⇌ (2S)-2-Isopropyl-3-oxosuccinate in the C 00001. R01652 (4-Methyl-2-oxopentanoate+CO2<=>(2S)-2-Isopropyl-3-oxosuccinate), no gene assigned.
- L-Aspartate 4-semialdehyde + NADP+ + Orthophosphate ⇌ 4-Phospho-L-aspartate + NADPH + H+ in the C 00001. R02291 (L-Aspartate4-semialdehyde+Orthophosphate+NADP+<=>4-Phospho-L-aspartate+NADPH+H+), encoded by lp_2570 or lp_1346.
- L-Aspartate + ATP ⇌ ADP + 4-Phospho-L-aspartate in the C 00001. R00480 (ATP+L-Aspartate<=>ADP+4-Phospho-L-aspartate), encoded by lp_0979 or lp_2308.
- CO2 + (S)-2-Acetolactate ⇌ 2 Pyruvate in the C 00001. R00226 ((S)-2-Acetolactate+CO2<=>2Pyruvate), encoded by lp_1005.
- Pyruvate + 2-Oxobutanoate ⇌ (S)-2-Aceto-2-hydroxybutanoate + CO2 in the C 00001. R08648 (Pyruvate+2-Oxobutanoate<=>(S)-2-Aceto-2-hydroxybutanoate+CO2), encoded by lp_1005.

Genes: lp_3476, lp_2390, lp_0528, lp_0487, lp_2570, lp_1346, lp_0530, lp_0488, lp_0529, lp_0531, lp_2551, lp_1407, lp_1005, lp_0979, lp_2308